A KEGG organism pathway
Organism: Fusarium verticillioides (Eukaryotes > Fungi > Ascomycetes > Sordariomycetes) (part 2 of 2)
Derived from the reference map by orthology, which does not show that the pathway is active here.

[Reaction sequence 14]
4. (S)-Dihydroorotate => Orotate. (S)-Dihydroorotate + Fumarate <=> Orotate + Succinate (R01867, EC 1.3.98.1). Catalysed by dihydroorotate dehydrogenase (fumarate): FVEG_12862. Alternatively: (S)-Dihydroorotate + Quinone <=> Orotate + Hydroquinone (R01868, EC 1.3.5.2). Catalysed by dihydroorotate dehydrogenase: FVEG_06288.
5. Orotate + 5-Phospho-alpha-D-ribose 1-diphosphate => Orotidine 5'-phosphate. Orotidine 5'-phosphate + Diphosphate <=> Orotate + 5-Phospho-alpha-D-ribose 1-diphosphate (R01870, EC 2.4.2.10). Catalysed by orotate phosphoribosyltransferase: FVEG_06123; uridine monophosphate synthetase: FVEG_04828.
6. Orotidine 5'-phosphate => UMP. Orotidine 5'-phosphate <=> UMP + CO2 (R00965, EC 4.1.1.23). Catalysed by uridine monophosphate synthetase: FVEG_04828.

[Reaction sequence 15 (genes listed for only part of it)]
1. L-Glutamyl-tRNA(Glu) => (S)-4-Amino-5-oxopentanoate. Reaction R04109. No gene is listed for this step.
2. (S)-4-Amino-5-oxopentanoate => 5-Aminolevulinate. Reaction R02272 (FVEG_01314), as in step 3 of reaction sequence 12.
3. 5-Aminolevulinate => Porphobilinogen. Reaction R00036 (FVEG_02693), as in step 2 of reaction sequence 1.
4. Porphobilinogen => Hydroxymethylbilane. Reaction R00084 (FVEG_06632), as in step 3 of reaction sequence 1.
5. Hydroxymethylbilane => Uroporphyrinogen III. Reaction R03165 (FVEG_05065), as in step 4 of reaction sequence 1.
6. Uroporphyrinogen III => Precorrin 2. 2 S-Adenosyl-L-methionine + Uroporphyrinogen III <=> 2 S-Adenosyl-L-homocysteine + Precorrin 2 (R03194, EC 2.1.1.107). Catalysed by uroporphyrin-III C-methyltransferase: FVEG_04001.
7. Precorrin 2 => Sirohydrochlorin. Precorrin 2 + NAD+ <=> Sirohydrochlorin + NADH + H+ (R03947, EC 1.3.1.76). Catalysed by precorrin-2 dehydrogenase / sirohydrochlorin ferrochelatase: FVEG_10412.
8. Sirohydrochlorin => Siroheme. Siroheme + 2 H+ <=> Fe2+ + Sirohydrochlorin (R02864, EC 4.99.1.4). Catalysed by precorrin-2 dehydrogenase / sirohydrochlorin ferrochelatase: FVEG_10412.

[Reaction sequence 16 (genes listed for only part of it)]
1. L-Glutamyl-tRNA(Glu) => (S)-4-Amino-5-oxopentanoate. Reaction R04109. No gene is listed for this step.
2. (S)-4-Amino-5-oxopentanoate => 5-Aminolevulinate. Reaction R02272 (FVEG_01314), as in step 3 of reaction sequence 12.
3. 5-Aminolevulinate => Porphobilinogen. Reaction R00036 (FVEG_02693), as in step 2 of reaction sequence 1.
4. Porphobilinogen => Hydroxymethylbilane. Reaction R00084 (FVEG_06632), as in step 3 of reaction sequence 1.
5. Hydroxymethylbilane => Uroporphyrinogen III. Reaction R03165 (FVEG_05065), as in step 4 of reaction sequence 1.
6. Uroporphyrinogen III => Coproporphyrinogen III. Reaction R03197 (FVEG_01496), as in step 5 of reaction sequence 1.
7. Coproporphyrinogen III => Coproporphyrin III. Coproporphyrinogen III + 3 Oxygen <=> Coproporphyrin III + 3 Hydrogen peroxide (R04178, EC 1.3.3.15). Catalysed by protoporphyrinogen/coproporphyrinogen III oxidase: FVEG_01412.
8. Coproporphyrin III => Fe-coproporphyrin III. Fe-coproporphyrin III + 2 H+ <=> Coproporphyrin III + Fe2+ (R11329, EC 4.99.1.9). Catalysed by protoporphyrin/coproporphyrin ferrochelatase: FVEG_04234.
9. Fe-coproporphyrin III => Heme. Reaction R11522. No gene is listed for this step.

[Reaction sequence 17 (genes listed for only part of it)]
1. D-Glucose 1-phosphate => UDP-glucose. UTP + D-Glucose 1-phosphate <=> Diphosphate + UDP-glucose (R00289, EC 2.7.7.9). Catalysed by UTP--glucose-1-phosphate uridylyltransferase: FVEG_00978.
2. UDP-glucose => UDP-glucuronate. UDP-glucose + H2O + 2 NAD+ <=> UDP-glucuronate + 2 NADH + 2 H+ (R00286, EC 1.1.1.22). Catalysed by UDPglucose 6-dehydrogenase: FVEG_10421.
3. UDP-glucuronate => beta-D-Glucuronoside. Reaction R01383. No gene is listed for this step.
4. beta-D-Glucuronoside => D-Glucuronate. H2O + beta-D-Glucuronoside <=> D-Glucuronate + Alcohol (R01478, EC 3.2.1.31). Catalysed by beta-glucuronidase: FVEG_04304.
5. D-Glucuronate => L-Gulonate. L-Gulonate + NADP+ <=> D-Glucuronate + NADPH + H+ (R01481, EC 1.1.1.2). Catalysed by alcohol dehydrogenase (NADP+): FVEG_03354, FVEG_05504, FVEG_06629, FVEG_09785.
6. L-Gulonate => L-Gulono-1,4-lactone. L-Gulono-1,4-lactone + H2O <=> L-Gulonate (R02933, EC 3.1.1.17). Catalysed by gluconolactonase: FVEG_03063, FVEG_10940, FVEG_12910.
7. L-Gulono-1,4-lactone => Ascorbate. L-Gulono-1,4-lactone + Oxygen <=> L-xylo-Hexulonolactone + Hydrogen peroxide (R03184, EC 1.1.3.8). Catalysed by L-gulonolactone oxidase: FVEG_13531. Then: Ascorbate <=> L-xylo-Hexulonolactone (R00647). Non-enzymatic. Alternatively: L-Gulono-1,4-lactone + Oxygen <=> Ascorbate + Hydrogen peroxide (R10053, EC 1.1.3.8). Catalysed by L-gulonolactone oxidase: FVEG_13531.

[Reaction sequence 18 (genes listed for only part of it)]
1. Pantothenate => D-4'-Phosphopantothenate. ATP + Pantothenate <=> ADP + D-4'-Phosphopantothenate (R03018, EC 2.7.1.33). Catalysed by type II pantothenate kinase: FVEG_01983, FVEG_12003.
2. D-4'-Phosphopantothenate => (R)-4'-Phosphopantothenoyl-L-cysteine. ATP + D-4'-Phosphopantothenate + L-Cysteine <=> AMP + Diphosphate + (R)-4'-Phosphopantothenoyl-L-cysteine (R04230, EC 6.3.2.51). Catalysed by phosphopantothenate---cysteine ligase (ATP): FVEG_01841.
3. (R)-4'-Phosphopantothenoyl-L-cysteine => Pantetheine 4'-phosphate. (R)-4'-Phosphopantothenoyl-L-cysteine <=> Pantetheine 4'-phosphate + CO2 (R03269, EC 4.1.1.36). Catalysed by phosphopantothenoylcysteine decarboxylase: FVEG_11098.
4. Pantetheine 4'-phosphate => Dephospho-CoA. Reaction R03035. No gene is listed for this step.
5. Dephospho-CoA => CoA. ATP + Dephospho-CoA <=> ADP + CoA (R00130, EC 2.7.1.24). Catalysed by dephospho-CoA kinase: FVEG_06911.

[Reaction sequence 19 (genes listed for only part of it)]
1. GTP => (8S)-3',8-Cyclo-7,8-dihydroguanosine 5'-triphosphate. GTP + S-Adenosyl-L-methionine + Reduced acceptor <=> (8S)-3',8-Cyclo-7,8-dihydroguanosine 5'-triphosphate + 5'-Deoxyadenosine + L-Methionine + Acceptor (R09394, EC 4.1.99.22). Catalysed by GTP 3',8-cyclase: FVEG_17707.
2. (8S)-3',8-Cyclo-7,8-dihydroguanosine 5'-triphosphate => Precursor Z. Reaction R11372. No gene is listed for this step.
3. Precursor Z => Molybdopterin. Precursor Z + 2 Thiocarboxy-[sulfur-carrier protein] <=> Molybdopterin + 2 Sulfur-carrier protein (R09395, EC 2.8.1.12). Catalysed by molybdopterin synthase catalytic subunit: FVEG_15014.
4. Molybdopterin => Adenylated molybdopterin. ATP + Molybdopterin <=> Diphosphate + Adenylated molybdopterin (R09726, EC 2.7.7.75). Catalysed by gephyrin: FVEG_04218.
5. Adenylated molybdopterin => Molybdoenzyme molybdenum cofactor. Adenylated molybdopterin + Molybdate <=> Molybdoenzyme molybdenum cofactor + AMP + H2O (R09735, EC 2.10.1.1). Catalysed by molybdopterin molybdotransferase: FVEG_01625; gephyrin: FVEG_04218.

[Further reactions]
* Malonyl-[acp] methyl ester => 3-Ketoglutaryl-[acp] methyl ester. Malonyl-[acp] methyl ester + Malonyl-[acyl-carrier protein] <=> 3-Ketoglutaryl-[acp] methyl ester + CO2 + Acyl-carrier protein (R10115, EC 2.3.1.179). Catalysed by 3-oxoacyl-[acyl-carrier-protein] synthase II: FVEG_15621.
* 3-Ketoglutaryl-[acp] methyl ester => 3-Hydroxyglutaryl-[acp] methyl ester. 3-Ketoglutaryl-[acp] methyl ester + NADPH + H+ <=> 3-Hydroxyglutaryl-[acp] methyl ester + NADP+ (R10116, EC 1.1.1.100). Catalysed by 3-oxoacyl-[acyl-carrier protein] reductase: FVEG_03065, FVEG_03628, FVEG_10215, FVEG_12246, FVEG_12920, FVEG_13610.
* Glutaryl-[acp] methyl ester => 3-Ketopimeloyl-[acp] methyl ester. Glutaryl-[acp] methyl ester + Malonyl-[acyl-carrier protein] <=> 3-Ketopimeloyl-[acp] methyl ester + CO2 + Acyl-carrier protein (R10119, EC 2.3.1.179). Catalysed by 3-oxoacyl-[acyl-carrier-protein] synthase II: FVEG_15621.
* 3-Ketopimeloyl-[acp] methyl ester => 3-Hydroxypimeloyl-[acp] methyl ester. 3-Ketopimeloyl-[acp] methyl ester + NADPH + H+ <=> 3-Hydroxypimeloyl-[acp] methyl ester + NADP+ (R10120, EC 1.1.1.100). Catalysed by 3-oxoacyl-[acyl-carrier protein] reductase: FVEG_03065, FVEG_03628, FVEG_10215, FVEG_12246, FVEG_12920, FVEG_13610.
* 4-Hydroxy-3-polyprenylbenzoate => 2-Polyprenylphenol. 2-Polyprenylphenol + CO2 <=> 4-Hydroxy-3-polyprenylbenzoate (R04985, EC 4.1.1.98). Catalysed by flavin prenyltransferase: FVEG_03406, FVEG_15727, FVEG_16811, FVEG_17112.
* 5-Methoxy-2-methyl-3-(all-trans-polyprenyl)benzene-1,4-diol => 3-Demethylubiquinol. 5-Methoxy-2-methyl-3-(all-trans-polyprenyl)benzene-1,4-diol + Reduced acceptor + Oxygen <=> 3-Demethylubiquinol + Acceptor + H2O (R12067, EC 1.14.99.60). Catalysed by 3-demethoxyubiquinol 3-hydroxylase: FVEG_02636.
* D-Fructose 6-phosphate => D-Mannose 6-phosphate. D-Mannose 6-phosphate <=> D-Fructose 6-phosphate (R00772, EC 5.3.1.8). Catalysed by mannose-6-phosphate isomerase: FVEG_04251, FVEG_11162.
* D-Mannose 6-phosphate <=> D-Mannose 1-phosphate (R01818, EC 5.4.2.8). Catalysed by phosphomannomutase: FVEG_08054.
* D-Mannose 1-phosphate => GDP-mannose. GTP + D-Mannose 1-phosphate <=> Diphosphate + GDP-mannose (R00885, EC 2.7.7.13). Catalysed by mannose-1-phosphate guanylyltransferase: FVEG_01888, FVEG_04268.
* 6-(Hydroxymethyl)-7,8-dihydropterin => Dihydropteroate. 6-(Hydroxymethyl)-7,8-dihydropterin + 4-Aminobenzoate <=> Dihydropteroate + H2O (R03066, EC 2.5.1.15). Catalysed by 2-amino-4-hydroxy-6-hydroxymethyldihydropteridine diphosphokinase / dihydropteroate synthase: FVEG_06316.
* 6-Hydroxymethyl-7,8-dihydropterin diphosphate => Dihydropteroate. 6-Hydroxymethyl-7,8-dihydropterin diphosphate + 4-Aminobenzoate <=> Diphosphate + Dihydropteroate (R03067, EC 2.5.1.15). Catalysed by 2-amino-4-hydroxy-6-hydroxymethyldihydropteridine diphosphokinase / dihydropteroate synthase: FVEG_06316.
* Dihydropteroate => Dihydrofolate. ATP + Dihydropteroate + L-Glutamate <=> ADP + Orthophosphate + Dihydrofolate (R02237, EC 6.3.2.12, 6.3.2.17). Catalysed by folylpolyglutamate synthase: FVEG_00506, FVEG_00507; dihydrofolate synthase: FVEG_03109.
* Dihydrofolate <=> Tetrahydrofolate. Tetrahydrofolate + NAD+ <=> Dihydrofolate + NADH + H+ (R00936, EC 1.5.1.3). Catalysed by dihydrofolate reductase: FVEG_15622.
* Dihydrofolate <=> Tetrahydrofolate. Tetrahydrofolate + NADP+ <=> Dihydrofolate + NADPH + H+ (R00939, EC 1.5.1.3). Catalysed by dihydrofolate reductase: FVEG_15622.
* 2-Oxo-3-hydroxy-4-phosphobutanoate <=> O-Phospho-4-hydroxy-L-threonine. O-Phospho-4-hydroxy-L-threonine + 2-Oxoglutarate <=> 2-Oxo-3-hydroxy-4-phosphobutanoate + L-Glutamate (R05085, EC 2.6.1.52). Catalysed by phosphoserine aminotransferase: FVEG_04880.
* Pyridoxine phosphate => Pyridoxal phosphate. Pyridoxine phosphate + Oxygen <=> Hydrogen peroxide + Pyridoxal phosphate (R00278, EC 1.4.3.5). Catalysed by pyridoxamine 5'-phosphate oxidase: FVEG_04202, FVEG_04227.
* L-Valine <=> 3-Methyl-2-oxobutanoic acid. L-Valine + 2-Oxoglutarate <=> 3-Methyl-2-oxobutanoic acid + L-Glutamate (R01214, EC 2.6.1.42). Catalysed by branched-chain amino acid aminotransferase: FVEG_00090, FVEG_04061, FVEG_05974, FVEG_10560, FVEG_11096.
* 8-Amino-7-(carboxyamino)nonanoate => Dethiobiotin. 8-Amino-7-(carboxyamino)nonanoate + ATP <=> Dethiobiotin + ADP + Orthophosphate (R12934, EC 6.3.3.3). Catalysed by bifunctional dethiobiotin synthetase / spermidine---8-amino-7-oxononanoate transaminase: FVEG_15894.
* [Lipoyl-carrier protein E2]-N6-octanoyl-L-lysine => Enzyme N6-(dihydrolipoyl)lysine. [Lipoyl-carrier protein E2]-N6-octanoyl-L-lysine + [Fe-S] cluster scaffold protein carrying a [4Fe-4S]2+ cluster + 2 S-Adenosyl-L-methionine + 2 Reduced [2Fe-2S] ferredoxin + 8 H+ <=> Enzyme N6-(dihydrolipoyl)lysine + [Fe-S] cluster scaffold protein + 2 Hydrogen sulfide + 4 Fe2+ + 2 L-Methionine + 2 5'-Deoxyadenosine + 2 Oxidized [2Fe-2S] ferredoxin (R12423, EC 2.8.1.8). Catalysed by lipoyl synthase: FVEG_03996.
* D-Ribose 5-phosphate + D-Glyceraldehyde 3-phosphate + L-Glutamine => Pyridoxal phosphate. D-Ribose 5-phosphate + D-Glyceraldehyde 3-phosphate + L-Glutamine <=> Pyridoxal phosphate + L-Glutamate + 3 H2O + Orthophosphate (R10089, EC 4.3.3.6). Catalysed by pyridoxal 5'-phosphate synthase pdxS subunit: FVEG_06021; pyridoxal 5'-phosphate synthase pdxT subunit: FVEG_06020.
* 7,8-Dihydroneopterin 3'-triphosphate => 7,8-Dihydroneopterin. 7,8-Dihydroneopterin 3'-triphosphate + 3 H2O <=> 7,8-Dihydroneopterin + 3 Orthophosphate (R04620, EC 3.1.3.1). Catalysed by alkaline phosphatase: FVEG_10338; alkaline phosphatase D: FVEG_04747, FVEG_05513, FVEG_12185, FVEG_14571.
* Chorismate => 4-Amino-4-deoxychorismate. Chorismate + L-Glutamine <=> 4-Amino-4-deoxychorismate + L-Glutamate (R01716, EC 2.6.1.85). Catalysed by para-aminobenzoate synthetase: FVEG_04868, FVEG_10504.
* 4-Amino-4-deoxychorismate => 4-Aminobenzoate. 4-Amino-4-deoxychorismate <=> 4-Aminobenzoate + Pyruvate (R05553, EC 4.1.3.38). Catalysed by 4-amino-4-deoxychorismate lyase: FVEG_02643, FVEG_03040.
* Phylloquinone => Phylloquinol. Phylloquinone + NADH + H+ <=> Phylloquinol + NAD+ (R03816, EC 1.6.5.2). Catalysed by NAD(P)H dehydrogenase (quinone): FVEG_08603; NAD(P)H dehydrogenase (quinone): FVEG_09479, FVEG_09951.
* Heme => Heme O. Heme + H2O + trans,trans-Farnesyl diphosphate <=> Heme O + Diphosphate (R07411, EC 2.5.1.141). Catalysed by heme o synthase: FVEG_12748.
* Heme O => Heme A. Heme O + H2O + 2 Acceptor <=> Heme A + 2 Reduced acceptor (R07412, EC 1.17.99.9). Catalysed by heme a synthase: FVEG_01873.
* GTP => 7,8-Dihydroneopterin 3'-triphosphate. GTP + H2O <=> 7,8-Dihydroneopterin 3'-triphosphate + Formate (R00424, EC 3.5.4.16). Catalysed by GTP cyclohydrolase IA: FVEG_04467, FVEG_13992.
* 4-Methyl-5-(2-phosphooxyethyl)thiazole + 4-Amino-5-hydroxymethyl-2-methylpyrimidine diphosphate => Thiamin monophosphate. 4-Amino-5-hydroxymethyl-2-methylpyrimidine diphosphate + 4-Methyl-5-(2-phosphooxyethyl)thiazole <=> Diphosphate + Thiamin monophosphate (R03223, EC 2.5.1.3). Catalysed by thiamine-phosphate diphosphorylase / hydroxyethylthiazole kinase: FVEG_05316.
* Menaquinone => Menaquinol. Menaquinone + H+ + NADH <=> Menaquinol + NAD+ (R02964, EC 1.6.5.2). Catalysed by NAD(P)H dehydrogenase (quinone): FVEG_08603; NAD(P)H dehydrogenase (quinone): FVEG_09479, FVEG_09951.
* NAD+ => NADP+. ATP + NAD+ <=> ADP + NADP+ (R00104, EC 2.7.1.23). Catalysed by NAD+ kinase: FVEG_01220, FVEG_08009.
* 6-Hydroxymethyl-7,8-dihydropterin diphosphate => N-[(7,8-Dihydropterin-6-yl)methyl]-4-(beta-D-ribofuranosyl)aniline 5'-phosphate. 6-Hydroxymethyl-7,8-dihydropterin diphosphate + 4-(beta-D-Ribofuranosyl)aniline 5'-phosphate <=> N-[(7,8-Dihydropterin-6-yl)methyl]-4-(beta-D-ribofuranosyl)aniline 5'-phosphate + Diphosphate (R10339, EC 2.5.1.105). Catalysed by 7,8-dihydropterin-6-yl-methyl-4-(beta-D-ribofuranosyl)aminobenzene 5'-phosphate synthase: FVEG_12288.
* Dihydrofolate <=> Folate. Dihydrofolate + NAD+ <=> Folate + NADH + H+ (R02235, EC 1.5.1.3). Catalysed by dihydrofolate reductase: FVEG_15622.
* Folate => Tetrahydrofolate. Tetrahydrofolate + 2 NAD+ <=> Folate + 2 NADH + 2 H+ (R00937, EC 1.5.1.3). Catalysed by dihydrofolate reductase: FVEG_15622.
* Tetrahydrofolate <=> THF-L-glutamate. ATP + Tetrahydrofolate + L-Glutamate <=> ADP + Orthophosphate + THF-L-glutamate (R00942, EC 6.3.2.17). Catalysed by folylpolyglutamate synthase: FVEG_00506, FVEG_00507.
* Folate => Tetrahydrofolate. Tetrahydrofolate + 2 NADP+ <=> Folate + 2 NADPH + 2 H+ (R00940, EC 1.5.1.3). Catalysed by dihydrofolate reductase: FVEG_15622.
* Dihydrofolate <=> Folate. Dihydrofolate + NADP+ <=> Folate + NADPH + H+ (R02236, EC 1.5.1.3). Catalysed by dihydrofolate reductase: FVEG_15622.
* UDP-glucuronate <=> UDP-D-galacturonate (R01385, EC 5.1.3.6). Catalysed by UDP-glucuronate 4-epimerase: FVEG_11906.
* Thiamine => 5-(2-Hydroxyethyl)-4-methylthiazole + 4-Amino-5-hydroxymethyl-2-methylpyrimidine. Thiamine + H2O <=> 4-Amino-5-hydroxymethyl-2-methylpyrimidine + 5-(2-Hydroxyethyl)-4-methylthiazole + H+ (R02133, EC 3.5.99.2). Catalysed by hydroxymethylpyrimidine/phosphomethylpyrimidine kinase / thiaminase: FVEG_10314.
* 4-Amino-5-hydroxymethyl-2-methylpyrimidine => 4-Amino-2-methyl-5-(phosphooxymethyl)pyrimidine. ATP + 4-Amino-5-hydroxymethyl-2-methylpyrimidine <=> ADP + 4-Amino-2-methyl-5-(phosphooxymethyl)pyrimidine (R03471, EC 2.7.1.49). Catalysed by hydroxymethylpyrimidine/phosphomethylpyrimidine kinase / thiaminase: FVEG_10314.
* 5-(2-Hydroxyethyl)-4-methylthiazole => 4-Methyl-5-(2-phosphooxyethyl)thiazole. ATP + 5-(2-Hydroxyethyl)-4-methylthiazole <=> ADP + 4-Methyl-5-(2-phosphooxyethyl)thiazole (R04448, EC 2.7.1.50). Catalysed by thiamine-phosphate diphosphorylase / hydroxyethylthiazole kinase: FVEG_05316.
* Enzyme N6-(dihydrolipoyl)lysine <=> Enzyme N6-(lipoyl)lysine. Enzyme N6-(dihydrolipoyl)lysine + NAD+ <=> Enzyme N6-(lipoyl)lysine + NADH + H+ (R07618, EC 1.8.1.4). Catalysed by dihydrolipoyl dehydrogenase: FVEG_05079.
* Pyridoxal <=> Pyridoxal phosphate. ATP + Pyridoxal <=> ADP + Pyridoxal phosphate (R00174, EC 2.7.1.35). Catalysed by pyridoxine kinase: FVEG_01185.
* L-Methionine => S-Adenosyl-L-methionine. Orthophosphate + Diphosphate + S-Adenosyl-L-methionine <=> ATP + L-Methionine + H2O (R00177, EC 2.5.1.6). Catalysed by S-adenosylmethionine synthetase: FVEG_00882.
* Nicotinate => Nicotinate D-ribonucleotide. Nicotinate D-ribonucleotide + Diphosphate + ADP + Orthophosphate <=> Nicotinate + 5-Phospho-alpha-D-ribose 1-diphosphate + ATP + H2O + H+ (R01724, EC 6.3.4.21). Catalysed by nicotinate phosphoribosyltransferase: FVEG_00310.
* Pyridoxine <=> Pyridoxine phosphate. ATP + Pyridoxine <=> ADP + Pyridoxine phosphate (R01909, EC 2.7.1.35). Catalysed by pyridoxine kinase: FVEG_01185.
* 3-(4-Hydroxyphenyl)pyruvate => Homogentisate. 3-(4-Hydroxyphenyl)pyruvate + Oxygen <=> Homogentisate + CO2 (R02521, EC 1.13.11.27). Catalysed by 4-hydroxyphenylpyruvate dioxygenase: FVEG_04630.
* L-Cysteine => [Enzyme]-S-sulfanylcysteine. [Enzyme]-cysteine + L-Cysteine <=> [Enzyme]-S-sulfanylcysteine + L-Alanine (R07460, EC 2.8.1.7). Catalysed by cysteine desulfurase: FVEG_02773.
* 7,8-Dihydrobiopterin => Tetrahydrobiopterin. Tetrahydrobiopterin + NADP+ <=> 7,8-Dihydrobiopterin + NADPH + H+ (R11765, EC 1.5.1.3). Catalysed by dihydrofolate reductase: FVEG_15622.
* THF-polyglutamate <=> THF-polyglutamate. ATP + THF-polyglutamate(n) + L-Glutamate <=> ADP + Orthophosphate + THF-polyglutamate(n+1) (R04241, EC 6.3.2.17). Catalysed by folylpolyglutamate synthase: FVEG_00506, FVEG_00507.

This pathway is Biosynthesis of cofactors - Fusarium verticillioides.
KEGG pathway fvr01240

[Modules complete in this genome]
* Ubiquinone biosynthesis, eukaryotes, 4-hydroxybenzoate + polyprenyl-PP => ubiquinone (M00128)
* Adenine ribonucleotide biosynthesis, IMP => ADP,ATP (M00049)
* Pyrimidine ribonucleotide biosynthesis, UMP => UDP/UTP,CDP/CTP (M00052)
* C1-unit interconversion, eukaryotes (M00141)
* Glutathione biosynthesis, glutamate => glutathione (M00118)
* Biotin biosynthesis, pimeloyl-ACP/CoA => biotin (M00123)
* Heme biosynthesis, animals and fungi, glycine => heme (M00868)
* Lipoic acid biosynthesis, eukaryotes, octanoyl-ACP => dihydrolipoyl-H (M00882)
* Pantothenate biosynthesis, 2-oxoisovalerate/spermine => pantothenate (M00913)
* NAD biosynthesis, tryptophan => quinolinate => NAD (M00912)
* Pyridoxal phosphate biosynthesis, R5P + glyceraldehyde-3P + glutamine => pyridoxal-P (M00916)
* Thiamine biosynthesis, pyridoxal-5P => TMP/thiamine/TPP (M00898)
